unknown_taxon_SEED_model (freiburgermsu/CommScores): Lysine biosynthesis
Organism: an organism or community that the file does not name
12 reactions and 19 genes.
The model file names no subsystems; reactions are grouped by the subsystem or pathway that their identifiers have in BiGG, VMH, KEGG or MetaCyc, so a group may be only a fragment of its pathway.

- 2-Oxoglutarate + N-Succinyl-L-2,6-diaminopimelate <-> L-Glutamate + N-Succinyl-L-2-amino-6-oxopimelate in the cytosol. N Succinyl L 2 6 diaminoheptanedioate 2 oxoglutarate amino transferase (EC 2.6.1.17), encoded by RP2_S7_assembly.RAST.CDS.2993.
- H2O + N-Succinyl-L-2,6-diaminopimelate <-> Succinate + LL-2,6-Diaminopimelate in the cytosol. N-Succinyl-LL-2,6-diaminoheptanedioate amidohydrolase (EC 3.5.1.18), encoded by RP2_S7_assembly.RAST.CDS.4711 or RP2_S7_assembly.RAST.CDS.4711_mRNA.
- LL-2,6-Diaminopimelate <-> meso-2,6-Diaminopimelate in the cytosol. LL-2,6-Diaminoheptanedioate 2-epimerase (EC 5.1.1.7), encoded by RP2_S7_assembly.RAST.CDS.5040 or RP2_S7_assembly.RAST.CDS.5040_mRNA.
- ATP + meso-2,6-Diaminopimelate + UDP-N-acetylmuramoyl-L-alanyl-D-glutamate -> ADP + Phosphate + H+ + UDP-N-acetylmuramoyl-L-alanyl-D-gamma-glutamyl-meso-2-6-diaminopimelate in the cytosol. UDP N acetylmuramoyl L alanyl D glutamate L meso 2 6 diaminoheptanedioate gamma ligase ADP forming (EC 6.3.2.13), encoded by RP2_S7_assembly.RAST.CDS.4039 or RP2_S7_assembly.RAST.CDS.4039_mRNA.
- ATP + Ala-Ala + UDP-N-acetylmuramoyl-L-alanyl-D-gamma-glutamyl-meso-2-6-diaminopimelate -> ADP + Phosphate + H+ + UDP-N-acetylmuramoyl-L-alanyl-D-glutamyl-6-carboxy-L-lysyl-D-alanyl- D-alanine in the cytosol. UDP N acetylmuramoyl L alanyl D glutamyl meso 2 6 diaminoheptanedioate D alanyl D alanine ligaseADP forming (EC 6.3.2.10, 6.3.2.15), encoded by RP2_S7_assembly.RAST.CDS.4038 or RP2_S7_assembly.RAST.CDS.4038_mRNA.
- H+ + meso-2,6-Diaminopimelate -> CO2 + L-Lysine in the cytosol. meso 2 6 diaminoheptanedioate carboxy lyase L lysine forming (EC 4.1.1.20), encoded by RP2_S7_assembly.RAST.CDS.3472 or RP2_S7_assembly.RAST.CDS.3472_mRNA.
- Pyruvate + L-Aspartate4-semialdehyde -> H2O + H+ + (2S,4S)-4-Hydroxy-2,3,4,5-tetrahydrodipicolinate in the cytosol. L-aspartate-4-semialdehyde hydro-lyase [adding pyruvate and cyclizing; (2S,4S)-4-hydroxy-2,3,4,5-tetrahydrodipicolinate-forming] (EC 4.3.3.7), encoded by (RP2_S7_assembly.RAST.CDS.4718 or RP2_S7_assembly.RAST.CDS.4718_mRNA) and (RP2_S7_assembly.RAST.CDS.366 or RP2_S7_assembly.RAST.CDS.366_mRNA).
- H2O + NADP + tetrahydrodipicolinate <-> NADPH + H+ + (2S,4S)-4-Hydroxy-2,3,4,5-tetrahydrodipicolinate in the cytosol. 2,3,4,5-tetrahydrodipicolinate:NADP+ 4-oxidoreductase, encoded by RP2_S7_assembly.RAST.CDS.4094 or RP2_S7_assembly.RAST.CDS.4094_mRNA.
- H2O + NAD + tetrahydrodipicolinate <-> NADH + H+ + (2S,4S)-4-Hydroxy-2,3,4,5-tetrahydrodipicolinate in the cytosol. 2,3,4,5-tetrahydrodipicolinate:NAD+ 4-oxidoreductase (EC 1.17.1.8), encoded by RP2_S7_assembly.RAST.CDS.4094 or RP2_S7_assembly.RAST.CDS.4094_mRNA.
- L-2-Amino-6-oxopimelate -> H2O + H+ + tetrahydrodipicolinate in the cytosol. rxn03012 (EC 3.5.99.-), encoded by unknown gene.
- H2O + Succinyl-CoA + tetrahydrodipicolinate -> CoA + N-Succinyl-L-2-amino-6-oxopimelate in the cytosol. Succinyl CoA 2 3 4 5 tetrahydropyridine 2 6 dicarboxylate N succinyltransferase (EC 2.3.1.117), encoded by RP2_S7_assembly.RAST.CDS.3938 or RP2_S7_assembly.RAST.CDS.3938_mRNA.
- NADP + tetrahydrodipicolinate <-> NADPH + H+ + Dihydrodipicolinate in the cytosol. 2,3,4,5-Tetrahydrodipicolinate:NADP+ oxidoreductase (EC 1.3.1.26), encoded by RP2_S7_assembly.RAST.CDS.4094 or RP2_S7_assembly.RAST.CDS.4094_mRNA.

Genes: RP2_S7_assembly.RAST.CDS.5040, RP2_S7_assembly.RAST.CDS.5040_mRNA, RP2_S7_assembly.RAST.CDS.4039, RP2_S7_assembly.RAST.CDS.4039_mRNA, RP2_S7_assembly.RAST.CDS.3472, RP2_S7_assembly.RAST.CDS.3472_mRNA, RP2_S7_assembly.RAST.CDS.2993, RP2_S7_assembly.RAST.CDS.4038, RP2_S7_assembly.RAST.CDS.4038_mRNA, RP2_S7_assembly.RAST.CDS.3938, RP2_S7_assembly.RAST.CDS.3938_mRNA, RP2_S7_assembly.RAST.CDS.4094, RP2_S7_assembly.RAST.CDS.4094_mRNA, RP2_S7_assembly.RAST.CDS.4711, RP2_S7_assembly.RAST.CDS.4711_mRNA, RP2_S7_assembly.RAST.CDS.4718, RP2_S7_assembly.RAST.CDS.4718_mRNA, RP2_S7_assembly.RAST.CDS.366, RP2_S7_assembly.RAST.CDS.366_mRNA